# Cardiolipin Biosynthesis CL(15:0/16:0/i-16:0/18:0) (SMP0204820, PW206513)

Organism: Homo sapiens
Category: Metabolite Pathway / Metabolic

## Summary
Cardiolipin (CL) is an important component of the inner mitochondrial membrane where it constitutes about 20% of the total lipid composition. It is essential for the optimal function of numerous enzymes that are involved in mitochondrial energy metabolism (Wikipedia). Cardiolipin biosynthesis occurs mainly in the mitochondria, but there also exists an alternative synthesis route for CDP-diacylglycerol that takes place in the endoplasmic reticulum. This second route may supplement this pathway. All membrane-localized enzymes are coloured dark green in the image. First, dihydroxyacetone phosphate (or glycerone phosphate) from glycolysis is used by the cytosolic enzyme glycerol-3-phosphate dehydrogenase [NAD(+)] to synthesize sn-glycerol 3-phosphate. Second, the mitochondrial outer membrane enzyme glycerol-3-phosphate acyltransferase esterifies an acyl-group to the sn-1 position of sn-glycerol 3-phosphate to form 1-acyl-sn-glycerol 3-phosphate (lysophosphatidic acid or LPA). Third, the enzyme 1-acyl-sn-glycerol-3-phosphate acyltransferase converts LPA into phosphatidic acid (PA or 1,2-diacyl-sn-glycerol 3-phosphate) by esterifying an acyl-group to the sn-2 position of the glycerol backbone. PA is then transferred to the inner mitochondrial membrane to continue cardiolipin synthesis. Fourth, magnesium-dependent phosphatidate cytidylyltransferase catalyzes the conversion of PA into CDP-diacylglycerol. Fifth, CDP-diacylglycerol--glycerol-3-phosphate 3-phosphatidyltransferase synthesizes phosphatidylglycerophosphate (PGP). Sixth, phosphatidylglycerophosphatase and protein-tyrosine phosphatase dephosphorylates PGP to form phosphatidylglycerol (PG). Last, cardiolipin synthase catalyzes the synthesis of cardiolipin by transferring a phosphatidyl group from a second CDP-diacylglycerol to PG. It requires a divalent metal cation cofactor.

## References
PMID 16678169, PMID 21173190, PMID 22409430, PMID 18238778, PMID 24549054, PMID 7772607, PMID 14702039, PMID 17974005